KBase model GCF_900087055.1: Fatty acid elongation
Organism: Plesiomonas shigelloides
17 reactions and 6 genes.
The model file names no subsystems; reactions are grouped by the subsystem or pathway that their identifiers have in BiGG, VMH, KEGG or MetaCyc, so a group may be only a fragment of its pathway.

1. (S)-3-Hydroxyhexadecanoyl-CoA:NAD+ oxidoreductase (rxn03239_c0), EC 1.1.1.211, 1.1.1.35
   NAD + (S)-3-Hydroxyhexadecanoyl-CoA <-> NADH + H+ + 3-Oxopalmitoyl-CoA  (cytosol)
   Genes: NCTC7364_RS14980 and NCTC7364_RS04465

2. myristoyl-CoA:acetylCoA C-myristoyltransferase (rxn02804_c0), EC 2.3.1.155, 2.3.1.16
   Acetyl-CoA + Myristoyl-CoA <-> CoA + 3-Oxopalmitoyl-CoA  (cytosol)
   Genes: NCTC7364_RS04460 and NCTC7364_RS09930 and NCTC7364_RS14985

3. Hexanoyl-CoA:acetyl-CoA C-acyltransferase (rxn03248_c0), EC 2.3.1.16
   Acetyl-CoA + Hexanoyl-CoA <-> CoA + 3-Oxooctanoyl-CoA  (cytosol)
   Genes: NCTC7364_RS04460 and NCTC7364_RS09930 and NCTC7364_RS14985

4. (S)-Hydroxyoctanoyl-CoA:NAD+ oxidoreductase (rxn03246_c0), EC 1.1.1.211, 1.1.1.35
   NAD + (S)-Hydroxyoctanoyl-CoA <-> NADH + H+ + 3-Oxooctanoyl-CoA  (cytosol)
   Genes: NCTC7364_RS14980 and NCTC7364_RS04465

5. (S)-Hydroxydecanoyl-CoA hydro-lyase (rxn03245_c0), EC 4.2.1.17, 4.2.1.74
   (S)-Hydroxydecanoyl-CoA <-> H2O + (2E)-Decenoyl-CoA  (cytosol)
   Genes: NCTC7364_RS14980 and NCTC7364_RS04465 and NCTC7364_RS13125

6. (S)-3-Hydroxydodecanoyl-CoA hydro-lyase (rxn02911_c0), EC 4.2.1.17, 4.2.1.74
   (S)-3-Hydroxydodecanoyl-CoA <-> H2O + (2E)-Dodecenoyl-CoA  (cytosol)
   Genes: NCTC7364_RS13125 and NCTC7364_RS04465 and NCTC7364_RS14980

7. (S)-3-Hydroxytetradecanoyl-CoA:NAD+ oxidoreductase (rxn06777_c0), EC 1.1.1.211, 1.1.1.35
   NAD + (S)-3-Hydroxytetradecanoyl-CoA <-> NADH + H+ + 3-Oxotetradecanoyl-CoA  (cytosol)
   Genes: NCTC7364_RS14980 and NCTC7364_RS04465

8. Lauroyl-CoA:acetyl-CoA C-acyltransferase (rxn06510_c0), EC 2.3.1.16
   Acetyl-CoA + Lauroyl-CoA <-> CoA + 3-Oxotetradecanoyl-CoA  (cytosol)
   Genes: NCTC7364_RS04460 and NCTC7364_RS09930 and NCTC7364_RS14985

9. (S)-3-Hydroxyhexadecanoyl-CoA hydro-lyase (rxn03240_c0), EC 4.2.1.17, 4.2.1.74
   (S)-3-Hydroxyhexadecanoyl-CoA <-> H2O + (2E)-Hexadecenoyl-CoA  (cytosol)
   Genes: NCTC7364_RS04465 and NCTC7364_RS14980 and NCTC7364_RS13125

10. (S)-Hydroxydecanoyl-CoA:NAD+ oxidoreductase (rxn03244_c0), EC 1.1.1.211, 1.1.1.35
   NAD + (S)-Hydroxydecanoyl-CoA <-> NADH + H+ + 3-Oxodecanoyl-CoA  (cytosol)
   Genes: NCTC7364_RS14980 and NCTC7364_RS04465

11. Octanoyl-CoA:acetyl-CoA C-acyltransferase (rxn02680_c0), EC 2.3.1.16
   Acetyl-CoA + Octanoyl-CoA <-> CoA + 3-Oxodecanoyl-CoA  (cytosol)
   Genes: NCTC7364_RS09930 and NCTC7364_RS04460 and NCTC7364_RS14985

12. (S)-Hydroxyoctanoyl-CoA hydro-lyase (rxn03247_c0), EC 4.2.1.17, 4.2.1.74
   (S)-Hydroxyoctanoyl-CoA <-> H2O + (2E)-Octenoyl-CoA  (cytosol)
   Genes: NCTC7364_RS13125 and NCTC7364_RS04465 and NCTC7364_RS14980

13. Decanoyl-CoA:acetyl-CoA C-acyltransferase (rxn03243_c0), EC 2.3.1.16
   Acetyl-CoA + Decanoyl-CoA <-> CoA + 3-Oxododecanoyl-CoA  (cytosol)
   Genes: NCTC7364_RS04460 and NCTC7364_RS09930 and NCTC7364_RS14985

14. (S)-3-Hydroxydodecanoyl-CoA:NAD+ oxidoreductase (rxn03242_c0), EC 1.1.1.211, 1.1.1.35
   NAD + (S)-3-Hydroxydodecanoyl-CoA <-> NADH + H+ + 3-Oxododecanoyl-CoA  (cytosol)
   Genes: NCTC7364_RS14980 and NCTC7364_RS04465

15. (S)-Hydroxyhexanoyl-CoA:NAD+ oxidoreductase (rxn03249_c0), EC 1.1.1.211, 1.1.1.35
   NAD + (S)-Hydroxyhexanoyl-CoA <-> NADH + H+ + 3-Oxohexanoyl-CoA  (cytosol)
   Genes: NCTC7364_RS14980 and NCTC7364_RS04465

16. butanoyl-CoA:acetyl-CoA C-butanoyltransferase (rxn00874_c0), EC 2.3.1.16, 2.3.1.9
   Acetyl-CoA + Butyryl-CoA <-> CoA + 3-Oxohexanoyl-CoA  (cytosol)
   Genes: (NCTC7364_RS04460 and NCTC7364_RS09930 and NCTC7364_RS14985) or (NCTC7364_RS09930 and NCTC7364_RS04460 and NCTC7364_RS14985)

17. (S)-3-Hydroxytetradecanoyl-CoA hydro-lyase (rxn03241_c0), EC 4.2.1.17, 4.2.1.74
   (S)-3-Hydroxytetradecanoyl-CoA <-> H2O + (2E)-Tetradecenoyl-CoA  (cytosol)
   Genes: NCTC7364_RS13125 and NCTC7364_RS04465 and NCTC7364_RS14980